Cardiolipin Biosynthesis CL(20:4(5Z,8Z,11Z,14Z)/22:6(4Z,7Z,10Z,13Z,16Z,19Z)/16:1(9Z)/16:1(9Z)) (SMP0287180)

Organism: Homo sapiens
Category: Metabolite Pathway / Metabolic

Description:
Cardiolipin (CL) is an important component of the inner mitochondrial membrane where it constitutes about 20% of the total lipid composition. It is essential for the optimal function of numerous enzymes that are involved in mitochondrial energy metabolism (Wikipedia). Cardiolipin biosynthesis occurs mainly in the mitochondria, but there also exists an alternative synthesis route for CDP-diacylglycerol that takes place in the endoplasmic reticulum. This second route may supplement this pathway. All membrane-localized enzymes are coloured dark green in the image. First, dihydroxyacetone phosphate (or glycerone phosphate) from glycolysis is used by the cytosolic enzyme glycerol-3-phosphate dehydrogenase [NAD(+)] to synthesize sn-glycerol 3-phosphate. Second, the mitochondrial outer membrane enzyme glycerol-3-phosphate acyltransferase esterifies an acyl-group to the sn-1 position of sn-glycerol 3-phosphate to form 1-acyl-sn-glycerol 3-phosphate (lysophosphatidic acid or LPA). Third, the enzyme 1-acyl-sn-glycerol-3-phosphate acyltransferase converts LPA into phosphatidic acid (PA or 1,2-diacyl-sn-glycerol 3-phosphate) by esterifying an acyl-group to the sn-2 position of the glycerol backbone. PA is then transferred to the inner mitochondrial membrane to continue cardiolipin synthesis. Fourth, magnesium-dependent phosphatidate cytidylyltransferase catalyzes the conversion of PA into CDP-diacylglycerol. Fifth, CDP-diacylglycerol--glycerol-3-phosphate 3-phosphatidyltransferase synthesizes phosphatidylglycerophosphate (PGP). Sixth, phosphatidylglycerophosphatase and protein-tyrosine phosphatase dephosphorylates PGP to form phosphatidylglycerol (PG). Last, cardiolipin synthase catalyzes the synthesis of cardiolipin by transferring a phosphatidyl group from a second CDP-diacylglycerol to PG. It requires a divalent metal cation cofactor.

Reactions among these elements:
1. Dihydroxyacetone phosphate + NADH => Glycerol 3-phosphate + NAD; catalysed by Glycerol-3-phosphate dehydrogenase [NAD(+)], cytoplasmic (GPD1)
2. Arachidonyl-CoA + Glycerol 3-phosphate => Coenzyme A + LysoPA(20:4(5Z,8Z,11Z,14Z)/0:0); catalysed by Glycerol-3-phosphate acyltransferase (GPAM)
3. LysoPA(20:4(5Z,8Z,11Z,14Z)/0:0) + Docosahexaenoyl-CoA => PA(20:4(5Z,8Z,11Z,14Z)/22:6(4Z,7Z,10Z,13Z,16Z,19Z)) + Coenzyme A; catalysed by 1-Acyl-sn-glycerol-3-phosphate acyltransferase epsilon (AGPAT5)
4. Cytidine triphosphate + PA(20:4(5Z,8Z,11Z,14Z)/22:6(4Z,7Z,10Z,13Z,16Z,19Z)) => Pyrophosphate + CDP-DG(20:4(5Z,8Z,11Z,14Z)/22:6(4Z,7Z,10Z,13Z,16Z,19Z)); catalysed by Phosphatidate cytidylyltransferase 2 (CDS2)
5. CDP-DG(20:4(5Z,8Z,11Z,14Z)/22:6(4Z,7Z,10Z,13Z,16Z,19Z)) + Glycerol 3-phosphate => PGP(20:4(5Z,8Z,11Z,14Z)/22:6(4Z,7Z,10Z,13Z,16Z,19Z)) + Cytidine monophosphate; catalysed by CDP-diacylglycerol--glycerol-3-phosphate 3-phosphatidyltransferase, mitochondrial (PGS1)

Proteins:
Glycerol-3-phosphate dehydrogenase [NAD(+)], cytoplasmic (GPD1, P21695); 1-Acyl-sn-glycerol-3-phosphate acyltransferase epsilon (AGPAT5, Q9NUQ2); Phosphatidate cytidylyltransferase 2 (CDS2, O95674); CDP-diacylglycerol--glycerol-3-phosphate 3-phosphatidyltransferase, mitochondrial (PGS1, Q32NB8); Phosphatidylglycerophosphatase and protein-tyrosine phosphatase 1 (PTPMT1, Q8WUK0); Cardiolipin synthase (CRLS1, Q9UJA2); Glycerol-3-phosphate acyltransferase

Genes in the diagram:
GPAM

Metabolites:
Arachidonyl-CoA; CDP-DG(16:1(9Z)/16:1(9Z)); CDP-DG(20:4(5Z,8Z,11Z,14Z)/22:6(4Z,7Z,10Z,13Z,16Z,19Z)); Coenzyme A; Cytidine monophosphate; Cytidine triphosphate; Dihydroxyacetone phosphate; Docosahexaenoyl-CoA; Glycerol 3-phosphate; Hydrogen Ion; LysoPA(20:4(5Z,8Z,11Z,14Z)/0:0); NAD; NADH; PA(20:4(5Z,8Z,11Z,14Z)/22:6(4Z,7Z,10Z,13Z,16Z,19Z)); PG(16:0/16:0); PGP(20:4(5Z,8Z,11Z,14Z)/22:6(4Z,7Z,10Z,13Z,16Z,19Z)); Phosphate; Pyrophosphate; Water

References:
PMID 16678169, PMID 21173190, PMID 22409430, PMID 16460752, PMID 24549054, PMID 7772607, PMID 14702039, PMID 17974005